Pathway: Metabolic pathways - Epinephelus lanceolatus (giant grouper) (part 6 of 14)
KEGG pathway ely01100
Organism: Epinephelus lanceolatus (giant grouper) (Eukaryotes > Animals > Fishes > other Teleostei)
Derived from the reference map by orthology, which does not show that the pathway is active here.

Cholecalciferol biosynthesis (module M00103, complete in this genome)
2) Vitamin D3 <=> Calcidiol. Calcidiol + [Oxidized NADPH---hemoprotein reductase] + H2O <=> Vitamin D3 + [Reduced NADPH---hemoprotein reductase] + Oxygen (R03611, EC 1.14.14.24). Catalysed by vitamin D 25-hydroxylase: cyp2r1 (117257992).
3) Calcidiol <=> Calcitriol. Calcidiol + 2 Reduced adrenal ferredoxin + 2 H+ + Oxygen <=> Calcitriol + Oxidized adrenal ferredoxin + H2O (R03610, EC 1.14.15.18). Catalysed by calcidiol 1-monooxygenase (25-hydroxyvitamin D3 1alpha-hydroxylase): cyp27b1 (117257290).

Sphingosine degradation (module M00100, complete in this genome)
1) Sphingosine <=> Sphingosine 1-phosphate. Sphingosine + ATP <=> Sphingosine 1-phosphate + ADP (R01926, EC 2.7.1.91). Catalysed by sphingosine kinase: sphk2 (117265927), sphk1 (117268127).
2) Sphingosine 1-phosphate <=> Ethanolamine phosphate. Sphingosine 1-phosphate <=> Ethanolamine phosphate + Hexadecenal (R06516, EC 4.1.2.27). Catalysed by sphinganine-1-phosphate aldolase: sgpl1 (117248367).

Glycosphingolipid biosynthesis, lacto-series, LacCer => Lc4Cer (module M00070, complete in this genome)
1) Lactosylceramide <=> Lc3Cer. UDP-N-acetyl-D-glucosamine + Lactosylceramide <=> UDP + Lc3Cer (R05971, EC 2.4.1.206). Catalysed by beta-1,3-N-acetylglucosaminyltransferase 5: 117254260, b3gnt5b (117271590).
2) Lc3Cer <=> Lc4Cer. UDP-D-galactose + Lc3Cer <=> UDP + Lc4Cer (R06006, EC 2.4.1.86). Catalysed by beta-1,3-galactosyltransferase 1: 117249842, b3galt1b (117251176); beta-1,3-galactosyltransferase 2: 117254846, 117260816.

Glycogen degradation, glycogen => glucose-6P (module M00855, complete in this genome)
1) Starch <=> D-Glucose 1-phosphate. Starch + Orthophosphate <=> Amylose + D-Glucose 1-phosphate (R02111, EC 2.4.1.1). Catalysed by glycogen phosphorylase: pygmb (117246179), pygb (117248793), pygl (117267332), pygma (117267747); glycogen debranching enzyme: agla (117272125).
2) D-Glucose 1-phosphate <=> D-Glucose 6-phosphate (R08639, EC 5.4.2.2). Catalysed by phosphoglucomutase: pgm1, 117271579.

GDP-L-Fuc biosynthesis, GDP-Man => GDP-L-Fuc (module M01016, complete in this genome)
1) GDP-mannose <=> GDP-4-dehydro-6-deoxy-D-mannose. GDP-mannose <=> GDP-4-dehydro-6-deoxy-D-mannose + H2O (R00888, EC 4.2.1.47). Catalysed by GDPmannose 4,6-dehydratase: gmds (117253753).
2) GDP-4-dehydro-6-deoxy-D-mannose <=> GDP-L-fucose. GDP-L-fucose + NADP+ <=> GDP-4-dehydro-6-deoxy-D-mannose + NADPH + H+ (R05692, EC 1.1.1.271). Catalysed by GDP-L-fucose synthase: 117246841, 117268874.

GDP-L-Fuc biosynthesis, L-Fuc => GDP-L-Fuc (module M01001, complete in this genome)
1) L-Fucose <=> L-Fucose 1-phosphate. ATP + L-Fucose <=> ADP + L-Fucose 1-phosphate (R03161, EC 2.7.1.52). Catalysed by fucokinase: 117261974.
2) L-Fucose 1-phosphate <=> GDP-L-fucose. GTP + L-Fucose 1-phosphate <=> Diphosphate + GDP-L-fucose (R01951, EC 2.7.7.30). Catalysed by fucose-1-phosphate guanylyltransferase: fpgt (117253771).

Bile acid biosynthesis, cholesterol => cholate/chenodeoxycholate (module M00104, partly present)
1) Cholesterol <=> 7alpha-Hydroxycholesterol. Cholesterol + Oxygen + [Reduced NADPH---hemoprotein reductase] <=> 7alpha-Hydroxycholesterol + [Oxidized NADPH---hemoprotein reductase] + H2O (R01463, EC 1.14.14.23). Catalysed by cholesterol 7alpha-monooxygenase: cyp7a1 (117272518).
2) 7alpha-Hydroxycholesterol <=> 7alpha-Hydroxycholest-4-en-3-one. 7alpha-Hydroxycholesterol + NAD+ <=> 7alpha-Hydroxycholest-4-en-3-one + NADH + H+ (R04263, EC 1.1.1.181). Catalysed by cholest-5-ene-3beta,7alpha-diol 3beta-dehydrogenase: hsd3b7 (117267829).
3) 7alpha-Hydroxycholest-4-en-3-one <=> 4-Cholesten-7alpha,12alpha-diol-3-one. Reaction R04826. No gene is listed for this step.
4) 4-Cholesten-7alpha,12alpha-diol-3-one <=> 7alpha,12alpha-Dihydroxy-5beta-cholestan-3-one. 7alpha,12alpha-Dihydroxy-5beta-cholestan-3-one + NADP+ <=> 4-Cholesten-7alpha,12alpha-diol-3-one + NADPH + H+ (R04823, EC 1.3.1.3). Catalysed by 3-oxo-5-beta-steroid 4-dehydrogenase: 117248912, 117262373.
5) 7alpha,12alpha-Dihydroxy-5beta-cholestan-3-one <=> 3alpha,7alpha,12alpha-Trihydroxy-5beta-cholestane. Reaction R04824 or R04825. No gene is listed for this step.
6) 3alpha,7alpha,12alpha-Trihydroxy-5beta-cholestane <=> 3alpha,7alpha,12alpha,26-Tetrahydroxy-5beta-cholestane. 3alpha,7alpha,12alpha-Trihydroxy-5beta-cholestane + Oxygen + 2 H+ + 2 Reduced adrenal ferredoxin <=> 3alpha,7alpha,12alpha,26-Tetrahydroxy-5beta-cholestane + H2O + 2 Oxidized adrenal ferredoxin (R04807, EC 1.14.15.15). Catalysed by cholestanetriol 26-monooxygenase: cyp27a2 (117249878), cyp27a3 (117251494), 117251800.
7) 3alpha,7alpha,12alpha,26-Tetrahydroxy-5beta-cholestane <=> 3alpha,7alpha,12alpha-Trihydroxy-5beta-cholestan-26-al (R08759, EC 1.14.15.15). Catalysed by cholestanetriol 26-monooxygenase: cyp27a2, cyp27a3, 117251800.
8) 3alpha,7alpha,12alpha-Trihydroxy-5beta-cholestan-26-al <=> 3alpha,7alpha,12alpha-Trihydroxy-5beta-cholestanoate. 3alpha,7alpha,12alpha-Trihydroxy-5beta-cholestan-26-al + Oxygen + 2 H+ + 2 Reduced adrenal ferredoxin <=> 3alpha,7alpha,12alpha-Trihydroxy-5beta-cholestanoate + H2O + 2 Oxidized adrenal ferredoxin (R08761, EC 1.14.15.15). Catalysed by cholestanetriol 26-monooxygenase: cyp27a2, cyp27a3, 117251800.
9) 3alpha,7alpha,12alpha-Trihydroxy-5beta-cholestanoate <=> (25R)-3alpha,7alpha,12alpha-Trihydroxy-5beta-cholestan-26-oyl-CoA. Reaction R08733. No gene is listed for this step.
10) (25R)-3alpha,7alpha,12alpha-Trihydroxy-5beta-cholestan-26-oyl-CoA <=> (25S)-3alpha,7alpha,12alpha-Trihydroxy-5beta-cholestan-26-oyl-CoA (R08734, EC 5.1.99.4). Catalysed by alpha-methylacyl-CoA racemase: amacr (117270234).
11) (25S)-3alpha,7alpha,12alpha-Trihydroxy-5beta-cholestan-26-oyl-CoA <=> (24E)-3alpha,7alpha,12alpha-Trihydroxy-5beta-cholest-24-enoyl-CoA. Reaction R08735. No gene is listed for this step.
12) (24E)-3alpha,7alpha,12alpha-Trihydroxy-5beta-cholest-24-enoyl-CoA <=> (24R,25R)-3alpha,7alpha,12alpha,24-Tetrahydroxy-5beta-cholestanoyl-CoA. (24R,25R)-3alpha,7alpha,12alpha,24-Tetrahydroxy-5beta-cholestanoyl-CoA <=> (24E)-3alpha,7alpha,12alpha-Trihydroxy-5beta-cholest-24-enoyl-CoA + H2O (R04813, EC 4.2.1.107). Catalysed by (3R)-3-hydroxyacyl-CoA dehydrogenase / 3a,7a,12a-trihydroxy-5b-cholest-24-enoyl-CoA hydratase / enoyl-CoA hydratase 2: hsd17b4.
13) (24R,25R)-3alpha,7alpha,12alpha,24-Tetrahydroxy-5beta-cholestanoyl-CoA <=> 3alpha,7alpha,12alpha-Trihydroxy-5beta-24-oxocholestanoyl-CoA. (24R,25R)-3alpha,7alpha,12alpha,24-Tetrahydroxy-5beta-cholestanoyl-CoA + NAD+ <=> 3alpha,7alpha,12alpha-Trihydroxy-5beta-24-oxocholestanoyl-CoA + NADH + H+ (R04812, EC 1.1.1.-). Catalysed by (3R)-3-hydroxyacyl-CoA dehydrogenase / 3a,7a,12a-trihydroxy-5b-cholest-24-enoyl-CoA hydratase / enoyl-CoA hydratase 2: hsd17b4.
14) 3alpha,7alpha,12alpha-Trihydroxy-5beta-24-oxocholestanoyl-CoA <=> Choloyl-CoA. Propanoyl-CoA + Choloyl-CoA <=> CoA + 3alpha,7alpha,12alpha-Trihydroxy-5beta-24-oxocholestanoyl-CoA (R03719, EC 2.3.1.176). Catalysed by sterol carrier protein 2: scp2a.
15) Choloyl-CoA <=> Cholic acid. Choloyl-CoA + H2O <=> Cholic acid + CoA (R07296, EC 3.1.2.27). Catalysed by bile acid-CoA:amino acid N-acyltransferase: 117256189, 117256459, 117256968; acyl-CoA thioesterase 8: acot8 (117256975).
16) From the product of step 2: 7alpha-Hydroxycholest-4-en-3-one <=> 7alpha-Hydroxy-5beta-cholestan-3-one. 7alpha-Hydroxy-5beta-cholestan-3-one + NADP+ <=> 7alpha-Hydroxycholest-4-en-3-one + NADPH + H+ (R04817, EC 1.3.1.3). Catalysed by 3-oxo-5-beta-steroid 4-dehydrogenase: 117248912, 117262373.
17) 7alpha-Hydroxy-5beta-cholestan-3-one <=> 3alpha,7alpha-Dihydroxy-5beta-cholestane. Reaction R04818 or R04819. No gene is listed for this step.
18) 3alpha,7alpha-Dihydroxy-5beta-cholestane <=> 3alpha,7alpha,26-Trihydroxy-5beta-cholestane. 3alpha,7alpha-Dihydroxy-5beta-cholestane + Oxygen + 2 H+ + 2 Reduced adrenal ferredoxin <=> 3alpha,7alpha,26-Trihydroxy-5beta-cholestane + H2O + 2 Oxidized adrenal ferredoxin (R04806, EC 1.14.15.15). Catalysed by cholestanetriol 26-monooxygenase: cyp27a2, cyp27a3, 117251800.
19) 3alpha,7alpha,26-Trihydroxy-5beta-cholestane <=> 3alpha,7alpha-Dihydroxy-5beta-cholestan-26-al (R08758, EC 1.14.15.15). Catalysed by cholestanetriol 26-monooxygenase: cyp27a2, cyp27a3, 117251800.
20) 3alpha,7alpha-Dihydroxy-5beta-cholestan-26-al <=> 3alpha,7alpha-Dihydroxy-5beta-cholestanate. 3alpha,7alpha-Dihydroxy-5beta-cholestan-26-al + Oxygen + 2 H+ + 2 Reduced adrenal ferredoxin <=> 3alpha,7alpha-Dihydroxy-5beta-cholestanate + H2O + 2 Oxidized adrenal ferredoxin (R08760, EC 1.14.15.15). Catalysed by cholestanetriol 26-monooxygenase: cyp27a2, cyp27a3, 117251800.
21) 3alpha,7alpha-Dihydroxy-5beta-cholestanate <=> (25R)-3alpha,7alpha-Dihydroxy-5beta-cholestanoyl-CoA. Reaction R08738. No gene is listed for this step.
22) (25R)-3alpha,7alpha-Dihydroxy-5beta-cholestanoyl-CoA <=> (25S)-3alpha,7alpha-Dihydroxy-5beta-cholestanoyl-CoA (R08739, EC 5.1.99.4). Catalysed by alpha-methylacyl-CoA racemase: amacr.
23) (25S)-3alpha,7alpha-Dihydroxy-5beta-cholestanoyl-CoA <=> (24E)-3alpha,7alpha-Dihydroxy-5beta-cholest-24-enoyl-CoA. Reaction R08740. No gene is listed for this step.
24) (24E)-3alpha,7alpha-Dihydroxy-5beta-cholest-24-enoyl-CoA <=> (24R,25R)-3alpha,7alpha,24-Trihydroxy-5beta-cholestanoyl-CoA. (24E)-3alpha,7alpha-Dihydroxy-5beta-cholest-24-enoyl-CoA + H2O <=> (24R,25R)-3alpha,7alpha,24-Trihydroxy-5beta-cholestanoyl-CoA (R04809, EC 4.2.1.107). Catalysed by (3R)-3-hydroxyacyl-CoA dehydrogenase / 3a,7a,12a-trihydroxy-5b-cholest-24-enoyl-CoA hydratase / enoyl-CoA hydratase 2: hsd17b4.
25) (24R,25R)-3alpha,7alpha,24-Trihydroxy-5beta-cholestanoyl-CoA <=> 3alpha,7alpha-Dihydroxy-5beta-24-oxocholestanoyl-CoA. (24R,25R)-3alpha,7alpha,24-Trihydroxy-5beta-cholestanoyl-CoA + NAD+ <=> 3alpha,7alpha-Dihydroxy-5beta-24-oxocholestanoyl-CoA + NADH + H+ (R04810, EC 1.1.1.-). Catalysed by (3R)-3-hydroxyacyl-CoA dehydrogenase / 3a,7a,12a-trihydroxy-5b-cholest-24-enoyl-CoA hydratase / enoyl-CoA hydratase 2: hsd17b4.
26) 3alpha,7alpha-Dihydroxy-5beta-24-oxocholestanoyl-CoA <=> Chenodeoxycholoyl-CoA. Propanoyl-CoA + Chenodeoxycholoyl-CoA <=> CoA + 3alpha,7alpha-Dihydroxy-5beta-24-oxocholestanoyl-CoA (R04811, EC 2.3.1.176). Catalysed by sterol carrier protein 2: scp2a.
27) Chenodeoxycholoyl-CoA <=> Chenodeoxycholate. Chenodeoxycholate + CoA <=> Chenodeoxycholoyl-CoA + H2O (R03974, EC 3.1.2.27). Catalysed by bile acid-CoA:amino acid N-acyltransferase: 117256189, 117256459, 117256968; acyl-CoA thioesterase 8: acot8.

Photorespiration (module M00532, partly present)
1) D-Ribulose 1,5-bisphosphate <=> 2-Phosphoglycolate + 3-Phospho-D-glycerate. Reaction R03140. No gene is listed for this step.
2) 2-Phosphoglycolate <=> Glycolate. 2-Phosphoglycolate + H2O <=> Glycolate + Orthophosphate (R01334, EC 3.1.3.18). Catalysed by phosphoglycolate phosphatase: pgp (117247063), 117251519.
3) Glycolate + Oxygen <=> Glyoxylate + Hydrogen peroxide (R00475, EC 1.1.3.15). Catalysed by (S)-2-hydroxy-acid oxidase: hao2 (117251186), hao1 (117269032).
4) Hydrogen peroxide => Oxygen. 2 Hydrogen peroxide <=> Oxygen + 2 H2O (R00009, EC 1.11.1.6). Catalysed by catalase: cat (117262426).
5) From the product of step 3: Glyoxylate + L-Glutamate <=> 2-Oxoglutarate + Glycine. Glycine + 2-Oxoglutarate <=> Glyoxylate + L-Glutamate (R00372, EC 2.6.1.44). Catalysed by alanine-glyoxylate transaminase / (R)-3-amino-2-methylpropionate-pyruvate transaminase: 117269159, 117270074; alanine-glyoxylate transaminase / serine-glyoxylate transaminase / serine-pyruvate transaminase: agxta (117254138), agxtb (117264071).
* Alternative to step 5: Glyoxylate <=> Glycine. L-Alanine + Glyoxylate <=> Pyruvate + Glycine (R00369, EC 2.6.1.44). Catalysed by alanine-glyoxylate transaminase / (R)-3-amino-2-methylpropionate-pyruvate transaminase: 117269159, 117270074; alanine-glyoxylate transaminase / serine-glyoxylate transaminase / serine-pyruvate transaminase: agxta, agxtb.
6) Glycine <=> L-Serine. Reaction R00945 (shmt2, 117258581, shmt1), as in step 1 of module M00141.
7) L-Serine + Glyoxylate <=> Hydroxypyruvate + Glycine (R00588, EC 2.6.1.45). Catalysed by alanine-glyoxylate transaminase / serine-glyoxylate transaminase / serine-pyruvate transaminase: agxta, agxtb.
8) Hydroxypyruvate <=> D-Glycerate. D-Glycerate + NAD+ <=> Hydroxypyruvate + NADH + H+ (R01388, EC 1.1.1.81). Catalysed by glyoxylate/hydroxypyruvate reductase: grhprb (117255551), grhpra (117260472). Alternatively: D-Glycerate + NADP+ <=> Hydroxypyruvate + NADPH + H+ (R01392, EC 1.1.1.79, 1.1.1.81). Catalysed by glyoxylate/hydroxypyruvate reductase: grhprb, grhpra.
9) D-Glycerate <=> 3-Phospho-D-glycerate. Reaction R01514. No gene is listed for this step.
10) From the product of step 7: Glycine <=> Ammonia. Reaction R01221 (gldc, dld, amt, gcshb, 117262136), as in step 4 of module M00621.

Tetrahydrofolate biosynthesis, GTP => THF (module M00126, partly present)
1) GTP <=> Formamidopyrimidine nucleoside triphosphate. Reaction R00428 (gch2, gch1), as in step 1 of module M00842.
2) Formamidopyrimidine nucleoside triphosphate <=> 2,5-Diaminopyrimidine nucleoside triphosphate. Reaction R05046 (gch2, gch1), as in step 2 of module M00842.
3) 2,5-Diaminopyrimidine nucleoside triphosphate <=> 2,5-Diamino-6-(5'-triphosphoryl-3',4'-trihydroxy-2'-oxopentyl)-amino-4-oxopyrimidine. Reaction R05048 (gch2, gch1), as in step 3 of module M00842.
4) 2,5-Diamino-6-(5'-triphosphoryl-3',4'-trihydroxy-2'-oxopentyl)-amino-4-oxopyrimidine <=> 7,8-Dihydroneopterin 3'-triphosphate. Reaction R04639 (gch2, gch1), as in step 4 of module M00842.
5) 7,8-Dihydroneopterin 3'-triphosphate <=> Dihydroneopterin phosphate. Reaction R04638. No gene is listed for this step.
6) Dihydroneopterin phosphate <=> 7,8-Dihydroneopterin. Reaction R04621. No gene is listed for this step.
* Alternative to steps 5-6: 7,8-Dihydroneopterin 3'-triphosphate <=> 7,8-Dihydroneopterin. 7,8-Dihydroneopterin 3'-triphosphate + 3 H2O <=> 7,8-Dihydroneopterin + 3 Orthophosphate (R04620, EC 3.1.3.1). Catalysed by alkaline phosphatase: alpi.2 (117253511), alpi.1 (117253617), alpl (117257527), alp3 (117259470).
7) 7,8-Dihydroneopterin <=> 6-(Hydroxymethyl)-7,8-dihydropterin. Reaction R03504. No gene is listed for this step.
8) 6-(Hydroxymethyl)-7,8-dihydropterin <=> 6-Hydroxymethyl-7,8-dihydropterin diphosphate. Reaction R03503. No gene is listed for this step.
9) From the product of step 7: 6-(Hydroxymethyl)-7,8-dihydropterin <=> Dihydropteroate. Reaction R03066. No gene is listed for this step.
10) From the product of step 8: 6-Hydroxymethyl-7,8-dihydropterin diphosphate <=> Dihydropteroate. Reaction R03067. No gene is listed for this step.
11) Dihydropteroate <=> Dihydrofolate. ATP + Dihydropteroate + L-Glutamate <=> ADP + Orthophosphate + Dihydrofolate (R02237, EC 6.3.2.17). Catalysed by folylpolyglutamate synthase: fpgs (117270052).
12) Dihydrofolate <=> Tetrahydrofolate. Tetrahydrofolate + NAD+ <=> Dihydrofolate + NADH + H+ (R00936, EC 1.5.1.3). Catalysed by dihydrofolate reductase: dhfr (117252858), 117253622. Alternatively: Tetrahydrofolate + NADP+ <=> Dihydrofolate + NADPH + H+ (R00939, EC 1.5.1.3). Catalysed by dihydrofolate reductase: dhfr, 117253622.

Heme biosynthesis, plants and bacteria, glutamate => heme (module M00121, partly present)
1) L-Glutamate <=> L-Glutamyl-tRNA(Glu). tRNA(Glu) + L-Glutamate + ATP <=> L-Glutamyl-tRNA(Glu) + Diphosphate + AMP (R05578, EC 6.1.1.17). Catalysed by glutamyl-tRNA synthetase: ears2 (117254905); bifunctional glutamyl/prolyl-tRNA synthetase: eprs1 (117253620).
2) L-Glutamyl-tRNA(Glu) <=> (S)-4-Amino-5-oxopentanoate. Reaction R04109. No gene is listed for this step.
3) (S)-4-Amino-5-oxopentanoate <=> 5-Aminolevulinate. Reaction R02272. No gene is listed for this step.
4) 5-Aminolevulinate <=> Porphobilinogen. 2 5-Aminolevulinate <=> Porphobilinogen + 2 H2O (R00036, EC 4.2.1.24). Catalysed by porphobilinogen synthase: alad (117269385).
5) Porphobilinogen <=> Hydroxymethylbilane. 4 Porphobilinogen + H2O <=> Hydroxymethylbilane + 4 Ammonia (R00084, EC 2.5.1.61). Catalysed by hydroxymethylbilane synthase: 117260042.
6) Hydroxymethylbilane <=> Uroporphyrinogen III. Reaction R03165. No gene is listed for this step.
7) Uroporphyrinogen III <=> Coproporphyrinogen III. Uroporphyrinogen III <=> Coproporphyrinogen III + 4 CO2 (R03197, EC 4.1.1.37). Catalysed by uroporphyrinogen decarboxylase: urod (117271449).
8) Coproporphyrinogen III <=> Protoporphyrinogen IX. Coproporphyrinogen III + Oxygen <=> Protoporphyrinogen IX + 2 CO2 + 2 H2O (R03220, EC 1.3.3.3). Catalysed by coproporphyrinogen III oxidase: cpox (117253405).
9) Protoporphyrinogen IX <=> Protoporphyrin. Protoporphyrinogen IX + 3 Oxygen <=> Protoporphyrin + 3 Hydrogen peroxide (R03222, EC 1.3.3.4). Catalysed by protoporphyrinogen/coproporphyrinogen III oxidase: ppox (117264680).
10) Protoporphyrin <=> Heme. Protoporphyrin + Fe2+ <=> Heme + 2 H+ (R00310, EC 4.98.1.1). Catalysed by protoporphyrin/coproporphyrin ferrochelatase: fech (117269217).

De novo pyrimidine biosynthesis, glutamine (+ PRPP) => UMP (module M00051, partly present)
1) L-Glutamine <=> Carbamoyl phosphate. 2 ATP + L-Glutamine + HCO3- + H2O <=> 2 ADP + Orthophosphate + L-Glutamate + Carbamoyl phosphate (R00575, EC 6.3.5.5). Catalysed by carbamoyl-phosphate synthase / aspartate carbamoyltransferase / dihydroorotase: cad (117270809).
2) Carbamoyl phosphate <=> N-Carbamoyl-L-aspartate. Carbamoyl phosphate + L-Aspartate <=> Orthophosphate + N-Carbamoyl-L-aspartate (R01397, EC 2.1.3.2). Catalysed by carbamoyl-phosphate synthase / aspartate carbamoyltransferase / dihydroorotase: cad.
3) N-Carbamoyl-L-aspartate <=> (S)-Dihydroorotate. (S)-Dihydroorotate + H2O <=> N-Carbamoyl-L-aspartate (R01993, EC 3.5.2.3). Catalysed by carbamoyl-phosphate synthase / aspartate carbamoyltransferase / dihydroorotase: cad.
4) (S)-Dihydroorotate <=> Orotate. (S)-Dihydroorotate + Quinone <=> Orotate + Hydroquinone (R01868, EC 1.3.5.2). Catalysed by dihydroorotate dehydrogenase: dhodh (117259800).
5) Orotate + 5-Phospho-alpha-D-ribose 1-diphosphate <=> Orotidine 5'-phosphate. Orotidine 5'-phosphate + Diphosphate <=> Orotate + 5-Phospho-alpha-D-ribose 1-diphosphate (R01870, EC 2.4.2.10). Catalysed by uridine monophosphate synthetase: umps (117251779).
6) Orotidine 5'-phosphate <=> UMP. Orotidine 5'-phosphate <=> UMP + CO2 (R00965, EC 4.1.1.23). Catalysed by uridine monophosphate synthetase: umps.

Malonate semialdehyde pathway, propanoyl-CoA => acetyl-CoA (module M00013, partly present)
1) Propanoyl-CoA <=> Propenoyl-CoA. Electron-transferring flavoprotein + Propanoyl-CoA <=> Reduced electron-transferring flavoprotein + Propenoyl-CoA (R04432, EC 1.3.8.1). Catalysed by butyryl-CoA dehydrogenase: acads. Alternatively: Propanoyl-CoA + Oxygen <=> Propenoyl-CoA + Hydrogen peroxide (R12356, EC 1.3.3.6). Catalysed by acyl-CoA oxidase: acox3, acox1.
2) Propenoyl-CoA <=> 3-Hydroxypropionyl-CoA. 3-Hydroxypropionyl-CoA <=> Propenoyl-CoA + H2O (R03045, EC 4.2.1.17). Catalysed by enoyl-CoA hydratase: echs1; enoyl-CoA hydratase / 3-hydroxyacyl-CoA dehydrogenase / 3,2-trans-enoyl-CoA isomerase: ehhadh; enoyl-CoA hydratase / long-chain 3-hydroxyacyl-CoA dehydrogenase: hadhab, hadhaa.
3) 3-Hydroxypropionyl-CoA <=> 3-Hydroxypropanoate. 3-Hydroxypropanoate + CoA <=> 3-Hydroxypropionyl-CoA + H2O (R03158, EC 3.1.2.4). Catalysed by 3-hydroxyisobutyryl-CoA hydrolase: hibch (117251329).
4) 3-Hydroxypropanoate <=> 3-Oxopropanoate. Reaction R01608. No gene is listed for this step.
5) 3-Oxopropanoate <=> Acetyl-CoA. 3-Oxopropanoate + CoA + NAD+ <=> Acetyl-CoA + CO2 + NADH + H+ (R00705, EC 1.2.1.18, 1.2.1.27). Catalysed by malonate-semialdehyde dehydrogenase (acetylating) / methylmalonate-semialdehyde dehydrogenase: aldh6a1 (117267095), 117271215. Alternatively: 3-Oxopropanoate + CoA + NADP+ <=> Acetyl-CoA + CO2 + NADPH + H+ (R00706, EC 1.2.1.18). Catalysed by malonate-semialdehyde dehydrogenase (acetylating) / methylmalonate-semialdehyde dehydrogenase: aldh6a1, 117271215.

C19-Steroid hormone biosynthesis (androgen backdoor pathway), pregnenolone => androsterone => dihydrotestosterone (module M00977, partly present)
1) Pregnenolone <=> 17alpha-Hydroxypregnenolone. Reaction R03783 (cyp17a1, cyp17a2), as in step 1 of module M00110.
2) 17alpha-Hydroxypregnenolone <=> 17alpha-Hydroxyprogesterone. 17alpha-Hydroxypregnenolone + NAD+ <=> 17alpha-Hydroxyprogesterone + NADH + H+ (R03327, EC 1.1.1.145, 5.3.3.1). Catalysed by 3beta-hydroxy-Delta5-steroid dehydrogenase / steroid Delta-isomerase: hsd3b1.
3) 17alpha-Hydroxyprogesterone <=> 5alpha-Pregnan-17alpha-ol-3,20-dione. 5alpha-Pregnan-17alpha-ol-3,20-dione + NADP+ <=> 17alpha-Hydroxyprogesterone + NADPH + H+ (R13215, EC 1.3.1.22). Catalysed by 3-oxo-5-alpha-steroid 4-dehydrogenase 1: srd5a1.
4) 5alpha-Pregnan-17alpha-ol-3,20-dione <=> 5alpha-Pregnane-3alpha,17alpha-diol-20-one. Reaction R13216 or R13217. No gene is listed for this step.
5) 5alpha-Pregnane-3alpha,17alpha-diol-20-one <=> Androsterone. 5alpha-Pregnane-3alpha,17alpha-diol-20-one + [Reduced NADPH---hemoprotein reductase] + Oxygen <=> Androsterone + Acetate + [Oxidized NADPH---hemoprotein reductase] + H2O (R13218, EC 1.14.14.32). Catalysed by steroid 17alpha-monooxygenase / 17alpha-hydroxyprogesterone deacetylase: cyp17a1, cyp17a2.
6) Androsterone <=> Androstan-3alpha,17beta-diol. Androsterone + NADPH + H+ <=> Androstan-3alpha,17beta-diol + NADP+ (R13219, EC 1.1.1.64). Catalysed by testosterone 17beta-dehydrogenase (NADP+): hsd17b3.
7) Androstan-3alpha,17beta-diol <=> Dihydrotestosterone. Androstan-3alpha,17beta-diol + NAD+ <=> Dihydrotestosterone + NADH + H+ (R04330, EC 1.1.1.-). Catalysed by 11-cis-retinol dehydrogenase / 3alpha-hydroxysteroid dehydrogenase: rdh5 (117256620).

NAD biosynthesis, aspartate => quinolinate => NAD (module M00115, partly present)
1) L-Aspartate <=> Iminoaspartate. L-Aspartate + NAD+ <=> Iminoaspartate + NADH + H+ (R07410, EC 1.4.1.21). Catalysed by aspartate dehydrogenase: aspdh (117268780). Alternatively: L-Aspartate + NADP+ <=> Iminoaspartate + NADPH + H+ (R07407, EC 1.4.1.21). Catalysed by aspartate dehydrogenase: aspdh.
2) Iminoaspartate <=> Quinolinate. Reaction R04292. No gene is listed for this step.
3) Quinolinate <=> Nicotinate D-ribonucleotide. Reaction R03348 (117255008), as in step 7 of module M00912.
4) Nicotinate D-ribonucleotide <=> Deamino-NAD+. Reaction R03005 (nmnat1, nmnat2, nmnat3), as in step 8 of module M00912.
5) Deamino-NAD+ <=> NAD+. Reaction R00257 (nadsyn1), as in step 9 of module M00912.

Heme biosynthesis, bacteria, glutamyl-tRNA => coproporphyrin III => heme (module M00926, partly present)
1) L-Glutamyl-tRNA(Glu) <=> (S)-4-Amino-5-oxopentanoate. Reaction R04109. No gene is listed for this step.
2) (S)-4-Amino-5-oxopentanoate <=> 5-Aminolevulinate. Reaction R02272. No gene is listed for this step.
3) 5-Aminolevulinate <=> Porphobilinogen. Reaction R00036 (alad), as in step 4 of module M00121.
4) Porphobilinogen <=> Hydroxymethylbilane. Reaction R00084 (117260042), as in step 5 of module M00121.
5) Hydroxymethylbilane <=> Uroporphyrinogen III. Reaction R03165. No gene is listed for this step.
6) Uroporphyrinogen III <=> Coproporphyrinogen III. Reaction R03197 (urod), as in step 7 of module M00121.
7) Coproporphyrinogen III <=> Coproporphyrin III. Coproporphyrinogen III + 3 Oxygen <=> Coproporphyrin III + 3 Hydrogen peroxide (R04178, EC 1.3.3.15). Catalysed by protoporphyrinogen/coproporphyrinogen III oxidase: ppox.
8) Coproporphyrin III <=> Fe-coproporphyrin III. Fe-coproporphyrin III + 2 H+ <=> Coproporphyrin III + Fe2+ (R11329, EC 4.99.1.9). Catalysed by protoporphyrin/coproporphyrin ferrochelatase: fech.
9) Fe-coproporphyrin III <=> Heme. Reaction R11522. No gene is listed for this step.

O-glycan biosynthesis, mucin type core (module M00056, partly present)
1) [Protein]-L-serine + UDP-N-acetyl-D-galactosamine <=> Tn antigen. UDP-N-acetyl-D-galactosamine + [Protein]-L-serine <=> UDP + Tn antigen (R05907, EC 2.4.1.41). Catalysed by polypeptide N-acetylgalactosaminyltransferase: 117246329, galnt13 (117248085), 117249223, galnt3 (117251384), galnt5 (117251785), galnt9 (117252827), galnt2 (117253794), galnt7 (117255299), galnt6 (117257783), galnt18b (117259322), galnt17 (117260362), 117262255, 117262257, galnt18a (117262578), 117262831, galnt12 (117263787), galnt4 (117263847), 117263999, galnt11 (117264969), galnt1 (117265957), galnt16 (117267251), galnt14 (117270939).
2) Tn antigen <=> Thomsen-Friedenreich antigen. UDP-D-galactose + Tn antigen <=> UDP + Thomsen-Friedenreich antigen (R05908, EC 2.4.1.122). Catalysed by glycoprotein-N-acetylgalactosamine 3-beta-galactosyltransferase: c1galt1lb (117257023), c1galt1la (117257789), c1galt1a (117263960); C1GALT1-specific chaperone 1: c1galt1c1 (117261255).
3) Thomsen-Friedenreich antigen <=> (Gal)1 (GalNAc)1 (GlcNAc)1 (Ser/Thr)1. UDP-N-acetyl-D-glucosamine + Thomsen-Friedenreich antigen <=> UDP + G00025 (R05912, EC 2.4.1.102). Catalysed by beta-1,3-galactosyl-O-glycosyl-glycoprotein beta-1,6-N-acetylglucosaminyltransferase: 117252556; beta-1,6-N-acetylglucosaminyltransferase 4: gcnt4a (117252985), 117269297.
4) From the product of step 1: Tn antigen <=> (GalNAc)1 (GlcNAc)1 (Ser/Thr)1. Reaction R05909. No gene is listed for this step.
5) (GalNAc)1 (GlcNAc)1 (Ser/Thr)1 <=> (GalNAc)1 (GlcNAc)2 (Ser/Thr)1. Reaction R05915. No gene is listed for this step.
6) From the product of step 1: Tn antigen <=> (GalNAc)1 (GlcNAc)1 (Ser/Thr)1. UDP-N-acetyl-D-glucosamine + Tn antigen <=> UDP + G00031 (R05910, EC 2.4.1.102). Catalysed by beta-1,3-galactosyl-O-glycosyl-glycoprotein beta-1,6-N-acetylglucosaminyltransferase: 117252556.

Lipoic acid biosynthesis, plants and bacteria, octanoyl-ACP => dihydrolipoyl-E2/H (module M00881, partly present)
1) Octanoyl-[acp] <=> [Lipoyl-carrier protein E2]-N6-octanoyl-L-lysine. Octanoyl-[acp] + Lipoyl-carrier protein E2 <=> [Lipoyl-carrier protein E2]-N6-octanoyl-L-lysine + Acyl-carrier protein (R12427, EC 2.3.1.181). Catalysed by lipoyltransferase 1: lipt1.
2) [Lipoyl-carrier protein E2]-N6-octanoyl-L-lysine <=> Enzyme N6-(dihydrolipoyl)lysine. [Lipoyl-carrier protein E2]-N6-octanoyl-L-lysine + [Fe-S] cluster scaffold protein carrying a [4Fe-4S]2+ cluster + 2 S-Adenosyl-L-methionine + 2 Reduced [2Fe-2S] ferredoxin + 8 H+ <=> Enzyme N6-(dihydrolipoyl)lysine + [Fe-S] cluster scaffold protein + 2 Hydrogen sulfide + 4 Fe2+ + 2 L-Methionine + 2 5'-Deoxyadenosine + 2 Oxidized [2Fe-2S] ferredoxin (R12423, EC 2.8.1.8). Catalysed by lipoyl synthase: lias.
3) From the substrate of step 1: Octanoyl-[acp] <=> [Glycine cleavage system H]-N6-octanoyl-L-lysine. Reaction R12428 (lipt2), as in step 1 of module M00883.
4) [Glycine cleavage system H]-N6-octanoyl-L-lysine <=> Dihydrolipoylprotein. Reaction R12424 (lias), as in step 2 of module M00883.

Betaine degradation, bacteria, betaine => pyruvate (module M00975, partly present)
1) Betaine <=> N,N-Dimethylglycine. Reaction R13016. No gene is listed for this step.
2) N,N-Dimethylglycine <=> Sarcosine. Reaction R01565 (dmgdh), as in step 2 of module M00974.
3) Sarcosine <=> Glycine. Sarcosine + H2O + Oxygen <=> Glycine + Formaldehyde + Hydrogen peroxide (R00610, EC 1.5.3.1). Catalysed by sarcosine oxidase / L-pipecolate oxidase: pipox (117259951).
4) Glycine <=> L-Serine. Reaction R00945 (shmt2, 117258581, shmt1), as in step 1 of module M00141.
5) L-Serine <=> Pyruvate. L-Serine <=> Pyruvate + Ammonia (R00220, EC 4.3.1.17, 4.3.1.19). Catalysed by threonine dehydratase: 117248039; L-serine/L-threonine ammonia-lyase: 117252874, sdsl (117266799).

C21-Steroid hormone biosynthesis, progesterone => corticosterone/aldosterone (module M00108, partly present)
1) Progesterone <=> 11-Deoxycorticosterone. Progesterone + [Reduced NADPH---hemoprotein reductase] + Oxygen <=> 11-Deoxycorticosterone + [Oxidized NADPH---hemoprotein reductase] + H2O (R02213, EC 1.14.14.16). Catalysed by steroid 21-monooxygenase: cyp21a2.
2) 11-Deoxycorticosterone <=> Corticosterone. 11-Deoxycorticosterone + 2 Reduced ferredoxin + Oxygen + 2 H+ <=> Corticosterone + 2 Oxidized ferredoxin + H2O (R03851, EC 1.14.15.4). Catalysed by steroid 11beta-monooxygenase: cyp11c1.
3) Corticosterone <=> 18-Hydroxycorticosterone. Reaction R03262. No gene is listed for this step.
4) 18-Hydroxycorticosterone <=> Aldosterone. Reaction R03263. No gene is listed for this step.

Conjugated bile acid biosynthesis, cholate => taurocholate/glycocholate (module M00106, partly present)
1) Cholic acid <=> Choloyl-CoA. Reaction R02794. No gene is listed for this step.
2) Choloyl-CoA <=> Taurocholate. Choloyl-CoA + Taurine <=> CoA + Taurocholate (R03720, EC 2.3.1.65). Catalysed by bile acid-CoA:amino acid N-acyltransferase: 117256189, 117256459, 117256968.
3) From the product of step 1: Choloyl-CoA <=> Glycocholate. Choloyl-CoA + Glycine <=> CoA + Glycocholate (R03718, EC 2.3.1.65). Catalysed by bile acid-CoA:amino acid N-acyltransferase: 117256189, 117256459, 117256968.

Phosphatidylethanolamine (PE) biosynthesis, PA => PS => PE (module M00093, partly present)
1) Phosphatidate <=> CDP-diacylglycerol. CTP + Phosphatidate <=> Diphosphate + CDP-diacylglycerol (R01799, EC 2.7.7.41). Catalysed by phosphatidate cytidylyltransferase: cds2 (117252676), cds1 (117252798).
2) CDP-diacylglycerol <=> Phosphatidylserine. Reaction R01800. No gene is listed for this step.
